model_pulcherrima_curado (saranicolesousa/S4WC): Fatty acid elongation (part 1 of 2)
Organism: an organism or community that the file does not name
197 reactions and 8 genes.
The model file names no subsystems; reactions are grouped by the subsystem or pathway that their identifiers have in BiGG, VMH, KEGG or MetaCyc, so a group may be only a fragment of its pathway.

1. 3-hydroxyacyl-CoA dehydrogenase (1.1.1.35|1.1.1.211), EC 2.3.1.16
   3-oxo-hexacosanoyl-CoA(4-) + H+ + NADPH(4-) → (S)-3-hydroxyhexacosanoyl-CoA + NADP(3-)  (endoplasmic reticulum)
   Genes: QBM86305.1 or QBM85731.1 or QBM88207.1
   KEGG R01778

2. enoyl-CoA hydratase (4.2.1.17|4.2.1.74), EC 1.1.1.35, 2.3.1.16
   (S)-3-hydroxyhexacosanoyl-CoA → H2O + (2E)-hexacosenoyl-CoA  (endoplasmic reticulum)
   Genes: QBM87649.1 or QBM86190.1
   KEGG R02685

3. 3-hydroxyacyl-CoA dehydrogenase (1.1.1.35|1.1.1.211), EC 2.3.1.16
   3-oxo-docosanoyl-CoA(4-) + H+ + NADPH(4-) → (3S)-3-hydroxy-docosanoyl-CoA(4-) + NADP(3-)  (endoplasmic reticulum)
   Genes: QBM86305.1 or QBM85731.1 or QBM88207.1
   KEGG R01778

4. enoyl-CoA hydratase (4.2.1.17|4.2.1.74)
   (3S)-3-hydroxy-docosanoyl-CoA(4-) → (2E)-docosenoyl-CoA + H2O  (endoplasmic reticulum)
   Genes: QBM88735.1
   KEGG R02685

5. 3-hydroxyacyl-CoA dehydrogenase (1.1.1.35|1.1.1.211), EC 2.3.1.16
   3-oxo-tetracosanoyl-CoA + H+ + NADPH(4-) → (R)-3-hydroxy-tetracosanoyl-CoA + NADP(3-)  (endoplasmic reticulum)
   Genes: QBM86305.1 or QBM85731.1 or QBM88207.1
   KEGG R01778

6. enoyl-CoA hydratase (4.2.1.17|4.2.1.74)
   (R)-3-hydroxy-tetracosanoyl-CoA → H2O + (2E)-tetracosenoyl-CoA  (endoplasmic reticulum)
   Genes: QBM88735.1
   KEGG R02685

7. 3-hydroxyacyl-CoA dehydrogenase (1.1.1.35|1.1.1.211), EC 2.3.1.16
   3-oxo-icosanoyl-CoA(4-) + H+ + NADPH(4-) → (R)-3-hydroxy-icosanoyl-CoA(4-) + NADP(3-)  (endoplasmic reticulum)
   Genes: QBM86305.1 or QBM85731.1 or QBM88207.1
   KEGG R01778

8. enoyl-CoA hydratase (4.2.1.17|4.2.1.74), EC 1.1.1.35, 2.3.1.16
   (R)-3-hydroxy-icosanoyl-CoA(4-) → (2E)-icosenoyl-CoA + H2O  (endoplasmic reticulum)
   Genes: QBM87649.1 or QBM86190.1
   KEGG R02685

9. palmitoyl-CoA hydrolase (3.1.2.2|3.1.2.22)
   (3Z)-octenoyl-CoA + H2O → (3Z)-octenoate + coenzyme A(4-) + H+  (mitochondrion)
   Genes: QBM88310.1 or QBM88311.1
   KEGG R01274

10. 3-ketoacyl-CoA thiolase (2.3.1.16)
   3-oxo-(9Z,12Z,15Z)-alpha-Linolenoyl-CoA + coenzyme A(4-) → (7Z,10Z,13Z)-hexadecatrienoyl-CoA + acetyl-CoA(4-)  (mitochondrion)
   Genes: QBM87649.1 or QBM86190.1
   KEGG R00391

11. 3-ketoacyl-CoA thiolase (2.3.1.16)
   3-oxo-(7Z,10Z,13Z)-hexadecatrienoyl-CoA + coenzyme A(4-) → (5Z,8Z,11Z)-tetradecatrienoyl-CoA + acetyl-CoA(4-)  (mitochondrion)
   Genes: QBM87649.1 or QBM86190.1
   KEGG R00391

12. 3-ketoacyl-CoA thiolase (2.3.1.16)
   3-oxo-(8Z,11Z)-tetradecadienoyl-CoA + coenzyme A(4-) → acetyl-CoA(4-) + (6Z,9Z)-dodecadienoyl-CoA + 2 H+  (mitochondrion)
   Genes: QBM87649.1 or QBM86190.1
   KEGG R00391

13. 3-ketoacyl-CoA thiolase (2.3.1.16)
   3-oxo-(6Z,9Z)-dodecadienoyl-CoA + coenzyme A(4-) → acetyl-CoA(4-) + (4Z,7Z)-decadienoyl-CoA  (mitochondrion)
   Genes: QBM87649.1 or QBM86190.1
   KEGG R00391

14. 3-ketoacyl-CoA thiolase (2.3.1.16)
   3-oxo-(7Z)-decenoyl-CoA + coenzyme A(4-) → acetyl-CoA(4-) + (5Z)-octenoyl-CoA + 2 H+  (mitochondrion)
   Genes: QBM87649.1 or QBM86190.1
   KEGG R00391

15. 3-ketoacyl-CoA thiolase (2.3.1.16)
   3-oxo-(9Z,12Z)-Linoleoyl-CoA + coenzyme A(4-) → (7Z,10Z)-hexadecadienoyl-CoA + acetyl-CoA(4-)  (mitochondrion)
   Genes: QBM87649.1 or QBM86190.1
   KEGG R00391

16. 3-ketoacyl-CoA thiolase (2.3.1.16)
   3-oxo-(7Z,10Z)-hexadecadienoyl-CoA + coenzyme A(4-) → (5Z,8Z)-tetradecadienoyl-CoA + acetyl-CoA(4-)  (mitochondrion)
   Genes: QBM87649.1 or QBM86190.1
   KEGG R00391

17. 3-ketoacyl-CoA thiolase (2.3.1.16)
   3-oxo-(6Z)-dodecenoyl-CoA + coenzyme A(4-) → acetyl-CoA(4-) + (4Z)-decenoyl-CoA  (mitochondrion)
   Genes: QBM87649.1 or QBM86190.1
   KEGG R00391

18. 3-ketoacyl-CoA thiolase (2.3.1.16)
   3-oxo-(8Z)-tetradecenoyl-CoA + coenzyme A(4-) → acetyl-CoA(4-) + (6Z)-dodecenoyl-CoA  (mitochondrion)
   Genes: QBM87649.1 or QBM86190.1
   KEGG R00391

19. 3-ketoacyl-CoA thiolase (2.3.1.16)
   3-oxo-(7Z)-tetradecenoyl-CoA + coenzyme A(4-) → acetyl-CoA(4-) + (5Z)-dodecenoyl-CoA  (mitochondrion)
   Genes: QBM87649.1 or QBM86190.1
   KEGG R00391

20. 3-ketoacyl-CoA thiolase (2.3.1.16)
   3-oxo-(9Z)-palmitoleoyl-CoA + coenzyme A(4-) + 2 H+ → (7Z)-tetradecenoyl-CoA + acetyl-CoA(4-)  (mitochondrion)
   Genes: QBM87649.1 or QBM86190.1
   KEGG R00391

21. 3-ketoacyl-CoA thiolase (2.3.1.16)
   3-oxo-decanoyl-CoA + coenzyme A(4-) → acetyl-CoA(4-) + octanoyl-CoA(4-)  (mitochondrion)
   Genes: QBM87649.1 or QBM86190.1
   KEGG R00391

22. 3-ketoacyl-CoA thiolase (2.3.1.16)
   3-oxo-lauroyl-CoA + coenzyme A(4-) → acetyl-CoA(4-) + decanoyl-CoA  (mitochondrion)
   Genes: QBM87649.1 or QBM86190.1
   KEGG R00391

23. 3-ketoacyl-CoA thiolase (2.3.1.16)
   3-oxo-tetradecanoyl-CoA + coenzyme A(4-) + 2 H+ → acetyl-CoA(4-) + dodecanoyl-CoA  (mitochondrion)
   Genes: QBM87649.1 or QBM86190.1
   KEGG R00391

24. 3-ketoacyl-CoA thiolase (2.3.1.16)
   3-oxo-palmitoyl-CoA + coenzyme A(4-) → acetyl-CoA(4-) + myristoyl-CoA(4-)  (mitochondrion)
   Genes: QBM87649.1 or QBM86190.1
   KEGG R00391

25. 3-ketoacyl-CoA thiolase (2.3.1.16)
   3-oxo-stearoyl-CoA + coenzyme A(4-) → acetyl-CoA(4-) + palmitoyl-CoA(4-)  (mitochondrion)
   Genes: QBM87649.1 or QBM86190.1
   KEGG R00391

26. palmitoyl-CoA hydrolase (3.1.2.2|3.1.2.22)
   H2O + palmitoyl-CoA(4-) → coenzyme A(4-) + H+ + palmitate  (mitochondrion)
   Genes: QBM88310.1 or QBM88311.1
   KEGG R01274

27. enoyl-CoA hydratase (4.2.1.17|4.2.1.74), EC 1.1.1.35, 2.3.1.16
   (2E,9Z)-hexadecadienoyl-CoA + H2O → (R)-3-hydroxy-(9Z)-hexadecenoyl-CoA  (mitochondrion)
   Genes: QBM87649.1 or QBM86190.1
   KEGG R02685

28. 3-hydroxyacyl-CoA dehydrogenase (1.1.1.35|1.1.1.211), EC 2.3.1.16
   (R)-3-hydroxy-(9Z)-hexadecenoyl-CoA + NAD(1-) → 3-oxo-(9Z)-palmitoleoyl-CoA + H+ + NADH(2-)  (mitochondrion)
   Genes: QBM86305.1 or QBM85731.1 or QBM88207.1
   KEGG R01778

29. enoyl-CoA hydratase (4.2.1.17|4.2.1.74), EC 1.1.1.35, 2.3.1.16
   (2E,9Z)-hexadecadienoyl-CoA + H2O → (R)-3-hydroxy-(9Z)-hexadecenoyl-CoA  (peroxisome)
   Genes: QBM87649.1 or QBM86190.1
   KEGG R02685

30. 3-hydroxyacyl-CoA dehydrogenase (1.1.1.35|1.1.1.211), EC 2.3.1.16
   (R)-3-hydroxy-(9Z)-hexadecenoyl-CoA + NAD(1-) → 3-oxo-(9Z)-palmitoleoyl-CoA + H+ + NADH(2-)  (peroxisome)
   Genes: QBM86305.1 or QBM85731.1 or QBM88207.1
   KEGG R01778

31. 3-ketoacyl-CoA thiolase (2.3.1.16)
   3-oxo-(9Z)-palmitoleoyl-CoA + coenzyme A(4-) + 2 H+ → (7Z)-tetradecenoyl-CoA + acetyl-CoA(4-)  (peroxisome)
   Genes: QBM87649.1 or QBM86190.1
   KEGG R00391

32. enoyl-CoA hydratase (4.2.1.17|4.2.1.74), EC 1.1.1.35, 2.3.1.16
   (2E,7Z)-tetradecadienoyl-CoA + H2O → (R)-3-hydroxy-(7Z)-tetradecenoyl-CoA  (mitochondrion)
   Genes: QBM87649.1 or QBM86190.1
   KEGG R02685

33. 3-hydroxyacyl-CoA dehydrogenase (1.1.1.35|1.1.1.211), EC 2.3.1.16
   (R)-3-hydroxy-(7Z)-tetradecenoyl-CoA + NAD(1-) → 3-oxo-(7Z)-tetradecenoyl-CoA + H+ + NADH(2-)  (mitochondrion)
   Genes: QBM86305.1 or QBM85731.1 or QBM88207.1
   KEGG R01778

34. enoyl-CoA hydratase (4.2.1.17|4.2.1.74), EC 1.1.1.35, 2.3.1.16
   (2E,7Z)-tetradecadienoyl-CoA + H2O → (R)-3-hydroxy-(7Z)-tetradecenoyl-CoA  (peroxisome)
   Genes: QBM87649.1 or QBM86190.1
   KEGG R02685

35. 3-hydroxyacyl-CoA dehydrogenase (1.1.1.35|1.1.1.211), EC 2.3.1.16
   (R)-3-hydroxy-(7Z)-tetradecenoyl-CoA + NAD(1-) → 3-oxo-(7Z)-tetradecenoyl-CoA + H+ + NADH(2-)  (peroxisome)
   Genes: QBM86305.1 or QBM85731.1 or QBM88207.1
   KEGG R01778

36. 3-ketoacyl-CoA thiolase (2.3.1.16)
   3-oxo-(7Z)-tetradecenoyl-CoA + coenzyme A(4-) → (5Z)-dodecenoyl-CoA + acetyl-CoA(4-)  (peroxisome)
   Genes: QBM87649.1 or QBM86190.1
   KEGG R00391

37. enoyl-CoA hydratase (4.2.1.17|4.2.1.74), EC 1.1.1.35, 2.3.1.16
   (2E,5Z)-dodecadienoyl-CoA + H2O → (R)-3-hydroxy-(5Z)-dodecenoyl-CoA  (peroxisome)
   Genes: QBM87649.1 or QBM86190.1
   KEGG R02685

38. 3-hydroxyacyl-CoA dehydrogenase (1.1.1.35|1.1.1.211), EC 2.3.1.16
   (R)-3-hydroxy-(5Z)-dodecenoyl-CoA + NAD(1-) → 3-oxo-(5Z)-dodecenoyl-CoA + H+ + NADH(2-)  (peroxisome)
   Genes: QBM86305.1 or QBM85731.1 or QBM88207.1
   KEGG R01778

39. 3-ketoacyl-CoA thiolase (2.3.1.16)
   3-oxo-(5Z)-dodecenoyl-CoA + coenzyme A(4-) → acetyl-CoA(4-) + (3Z)-decenoyl-CoA  (peroxisome)
   Genes: QBM87649.1 or QBM86190.1
   KEGG R00391

40. enoyl-CoA hydratase (4.2.1.17|4.2.1.74), EC 1.1.1.35, 2.3.1.16
   (2E,9Z)-octadecadienoyl-CoA + H2O → (R)-3-hydroxy-(9Z)-octadecenoyl-CoA  (peroxisome)
   Genes: QBM87649.1 or QBM86190.1
   KEGG R02685

41. long-chain acyl-CoA dehydrogenase (1.3.8.8|1.3.8.7|1.3.8.9), EC 1.1.1.211
   (R)-3-hydroxy-(9Z)-octadecenoyl-CoA + NAD(1-) → 3-oxo-(9Z)-octadecenoyl-CoA + H+ + NADH(2-)  (peroxisome)
   Genes: QBM86305.1 or QBM85731.1 or QBM88207.1
   KEGG R01778

42. 3-ketoacyl-CoA thiolase (2.3.1.16)
   3-oxo-(9Z)-octadecenoyl-CoA + coenzyme A(4-) + 2 H+ → (7Z)-hexadecenoyl-CoA + acetyl-CoA(4-)  (peroxisome)
   Genes: QBM87649.1 or QBM86190.1
   KEGG R00391

43. enoyl-CoA hydratase (4.2.1.17|4.2.1.74), EC 1.1.1.35, 2.3.1.16
   (2E,7Z)-hexadecadienoyl-CoA + H2O → (R)-3-hydroxy-(7Z)-hexadecenoyl-CoA  (peroxisome)
   Genes: QBM87649.1 or QBM86190.1
   KEGG R02685

44. 3-hydroxyacyl-CoA dehydrogenase (1.1.1.35|1.1.1.211), EC 2.3.1.16
   (R)-3-hydroxy-(7Z)-hexadecenoyl-CoA + NAD(1-) → 3-oxo-(7Z)-hexadecenoyl-CoA + H+ + NADH(2-)  (peroxisome)
   Genes: QBM86305.1 or QBM85731.1 or QBM88207.1
   KEGG R01778

45. 3-ketoacyl-CoA thiolase (2.3.1.16)
   3-oxo-(7Z)-hexadecenoyl-CoA + coenzyme A(4-) + 2 H+ → (5Z)-tetradecenoyl-CoA + acetyl-CoA(4-)  (peroxisome)
   Genes: QBM87649.1 or QBM86190.1
   KEGG R00391

46. enoyl-CoA hydratase (4.2.1.17|4.2.1.74), EC 1.1.1.35, 2.3.1.16
   (2E,9Z,12Z,15Z)-alpha-linolenoyl-CoA + H2O + 2 H+ → (R)-3-hydroxy-(9Z,12Z,15Z)-alpha-Linolenoyl-CoA  (mitochondrion)
   Genes: QBM87649.1 or QBM86190.1
   KEGG R02685

47. 3-hydroxyacyl-CoA dehydrogenase (1.1.1.35|1.1.1.211), EC 2.3.1.16
   (R)-3-hydroxy-(9Z,12Z,15Z)-alpha-Linolenoyl-CoA + NAD(1-) → 3-oxo-(9Z,12Z,15Z)-alpha-Linolenoyl-CoA + H+ + NADH(2-)  (mitochondrion)
   Genes: QBM86305.1 or QBM85731.1 or QBM88207.1
   KEGG R01778

48. enoyl-CoA hydratase (4.2.1.17|4.2.1.74), EC 1.1.1.35, 2.3.1.16
   (2E,9Z,12Z,15Z)-alpha-linolenoyl-CoA + H2O + 2 H+ → (R)-3-hydroxy-(9Z,12Z,15Z)-alpha-Linolenoyl-CoA  (peroxisome)
   Genes: QBM87649.1 or QBM86190.1
   KEGG R02685

49. 3-hydroxyacyl-CoA dehydrogenase (1.1.1.35|1.1.1.211), EC 2.3.1.16
   (R)-3-hydroxy-(9Z,12Z,15Z)-alpha-Linolenoyl-CoA + NAD(1-) → 3-oxo-(9Z,12Z,15Z)-alpha-Linolenoyl-CoA + H+ + NADH(2-)  (peroxisome)
   Genes: QBM86305.1 or QBM85731.1 or QBM88207.1
   KEGG R01778

50. 3-ketoacyl-CoA thiolase (2.3.1.16)
   3-oxo-(9Z,12Z,15Z)-alpha-Linolenoyl-CoA + coenzyme A(4-) → (7Z,10Z,13Z)-hexadecatrienoyl-CoA + acetyl-CoA(4-)  (peroxisome)
   Genes: QBM87649.1 or QBM86190.1
   KEGG R00391

51. enoyl-CoA hydratase (4.2.1.17|4.2.1.74), EC 1.1.1.35, 2.3.1.16
   (2E,7Z,10Z,13Z)-hexadecatetraenoyl-CoA + H2O → (R)-3-hydroxy-(7Z,10Z,13Z)-hexadecatrienoyl-CoA  (mitochondrion)
   Genes: QBM87649.1 or QBM86190.1
   KEGG R02685

52. 3-hydroxyacyl-CoA dehydrogenase (1.1.1.35|1.1.1.211), EC 2.3.1.16
   (R)-3-hydroxy-(7Z,10Z,13Z)-hexadecatrienoyl-CoA + NAD(1-) → 3-oxo-(7Z,10Z,13Z)-hexadecatrienoyl-CoA + H+ + NADH(2-)  (mitochondrion)
   Genes: QBM86305.1 or QBM85731.1 or QBM88207.1
   KEGG R01778

53. enoyl-CoA hydratase (4.2.1.17|4.2.1.74), EC 1.1.1.35, 2.3.1.16
   (2E,7Z,10Z,13Z)-hexadecatetraenoyl-CoA + H2O → (R)-3-hydroxy-(7Z,10Z,13Z)-hexadecatrienoyl-CoA  (peroxisome)
   Genes: QBM87649.1 or QBM86190.1
   KEGG R02685

54. 3-hydroxyacyl-CoA dehydrogenase (1.1.1.35|1.1.1.211), EC 2.3.1.16
   (R)-3-hydroxy-(7Z,10Z,13Z)-hexadecatrienoyl-CoA + NAD(1-) → 3-oxo-(7Z,10Z,13Z)-hexadecatrienoyl-CoA + H+ + NADH(2-)  (peroxisome)
   Genes: QBM86305.1 or QBM85731.1 or QBM88207.1
   KEGG R01778

55. 3-ketoacyl-CoA thiolase (2.3.1.16)
   3-oxo-(7Z,10Z,13Z)-hexadecatrienoyl-CoA + coenzyme A(4-) → (5Z,8Z,11Z)-tetradecatrienoyl-CoA + acetyl-CoA(4-)  (peroxisome)
   Genes: QBM87649.1 or QBM86190.1
   KEGG R00391

56. enoyl-CoA hydratase (4.2.1.17|4.2.1.74), EC 1.1.1.35, 2.3.1.16
   (2E,8Z,11Z)-tetradecatrienoyl-CoA + H2O → (R)-3-hydroxy-(8Z,11Z)-tetradecadienoyl-CoA  (mitochondrion)
   Genes: QBM87649.1 or QBM86190.1
   KEGG R02685

57. 3-hydroxyacyl-CoA dehydrogenase (1.1.1.35|1.1.1.211), EC 2.3.1.16
   (R)-3-hydroxy-(8Z,11Z)-tetradecadienoyl-CoA + NAD(1-) + H+ → 3-oxo-(8Z,11Z)-tetradecadienoyl-CoA + NADH(2-)  (mitochondrion)
   Genes: QBM86305.1 or QBM85731.1 or QBM88207.1
   KEGG R01778

58. enoyl-CoA hydratase (4.2.1.17|4.2.1.74), EC 1.1.1.35, 2.3.1.16
   (2E,8Z,11Z)-tetradecatrienoyl-CoA + H2O → (R)-3-hydroxy-(8Z,11Z)-tetradecadienoyl-CoA  (peroxisome)
   Genes: QBM87649.1 or QBM86190.1
   KEGG R02685

59. 3-hydroxyacyl-CoA dehydrogenase (1.1.1.35|1.1.1.211), EC 2.3.1.16
   (R)-3-hydroxy-(8Z,11Z)-tetradecadienoyl-CoA + NAD(1-) + H+ → 3-oxo-(8Z,11Z)-tetradecadienoyl-CoA + NADH(2-)  (peroxisome)
   Genes: QBM86305.1 or QBM85731.1 or QBM88207.1
   KEGG R01778

60. 3-ketoacyl-CoA thiolase (2.3.1.16)
   3-oxo-(8Z,11Z)-tetradecadienoyl-CoA + coenzyme A(4-) → acetyl-CoA(4-) + (6Z,9Z)-dodecadienoyl-CoA + 2 H+  (peroxisome)
   Genes: QBM87649.1 or QBM86190.1
   KEGG R00391

61. enoyl-CoA hydratase (4.2.1.17|4.2.1.74), EC 1.1.1.35, 2.3.1.16
   (2E,6Z,9Z)-dodecatrienoyl-CoA + H2O → (R)-3-hydroxy-(6Z,9Z)-dodecadienoyl-CoA  (mitochondrion)
   Genes: QBM87649.1 or QBM86190.1
   KEGG R02685

62. 3-hydroxyacyl-CoA dehydrogenase (1.1.1.35|1.1.1.211), EC 2.3.1.16
   (R)-3-hydroxy-(6Z,9Z)-dodecadienoyl-CoA + NAD(1-) + H+ → 3-oxo-(6Z,9Z)-dodecadienoyl-CoA + NADH(2-)  (mitochondrion)
   Genes: QBM86305.1 or QBM85731.1 or QBM88207.1
   KEGG R01778

63. enoyl-CoA hydratase (4.2.1.17|4.2.1.74), EC 1.1.1.35, 2.3.1.16
   (2E,6Z,9Z)-dodecatrienoyl-CoA + H2O → (R)-3-hydroxy-(6Z,9Z)-dodecadienoyl-CoA  (peroxisome)
   Genes: QBM87649.1 or QBM86190.1
   KEGG R02685

64. 3-hydroxyacyl-CoA dehydrogenase (1.1.1.35|1.1.1.211), EC 2.3.1.16
   (R)-3-hydroxy-(6Z,9Z)-dodecadienoyl-CoA + NAD(1-) + H+ → 3-oxo-(6Z,9Z)-dodecadienoyl-CoA + NADH(2-)  (peroxisome)
   Genes: QBM86305.1 or QBM85731.1 or QBM88207.1
   KEGG R01778

65. 3-ketoacyl-CoA thiolase (2.3.1.16)
   3-oxo-(6Z,9Z)-dodecadienoyl-CoA + coenzyme A(4-) → acetyl-CoA(4-) + (4Z,7Z)-decadienoyl-CoA  (peroxisome)
   Genes: QBM87649.1 or QBM86190.1
   KEGG R00391

66. enoyl-CoA hydratase (4.2.1.17|4.2.1.74), EC 1.1.1.35, 2.3.1.16
   (2E,7Z)-decadienoyl-CoA + H2O → (R)-3-hydroxy-(7Z)-decenoyl-CoA  (mitochondrion)
   Genes: QBM87649.1 or QBM86190.1
   KEGG R02685

67. 3-hydroxyacyl-CoA dehydrogenase (1.1.1.35|1.1.1.211), EC 2.3.1.16
   (R)-3-hydroxy-(7Z)-decenoyl-CoA + NAD(1-) → 3-oxo-(7Z)-decenoyl-CoA + H+ + NADH(2-)  (mitochondrion)
   Genes: QBM86305.1 or QBM85731.1 or QBM88207.1
   KEGG R01778

68. enoyl-CoA hydratase (4.2.1.17|4.2.1.74), EC 1.1.1.35, 2.3.1.16
   (2E,7Z)-decadienoyl-CoA + H2O → (R)-3-hydroxy-(7Z)-decenoyl-CoA  (peroxisome)
   Genes: QBM87649.1 or QBM86190.1
   KEGG R02685

69. 3-hydroxyacyl-CoA dehydrogenase (1.1.1.35|1.1.1.211), EC 2.3.1.16
   (R)-3-hydroxy-(7Z)-decenoyl-CoA + NAD(1-) → 3-oxo-(7Z)-decenoyl-CoA + H+ + NADH(2-)  (peroxisome)
   Genes: QBM86305.1 or QBM85731.1 or QBM88207.1
   KEGG R01778

70. 3-ketoacyl-CoA thiolase (2.3.1.16)
   3-oxo-(7Z)-decenoyl-CoA + coenzyme A(4-) → acetyl-CoA(4-) + (5Z)-octenoyl-CoA + 2 H+  (peroxisome)
   Genes: QBM87649.1 or QBM86190.1
   KEGG R00391

71. enoyl-CoA hydratase (4.2.1.17|4.2.1.74), EC 1.1.1.35, 2.3.1.16
   (2E,9Z,12Z)-linoleoyl-CoA + H2O → (R)-3-hydroxy-(9Z,12Z)-Linoleoyl-CoA  (mitochondrion)
   Genes: QBM87649.1 or QBM86190.1
   KEGG R02685

72. 3-hydroxyacyl-CoA dehydrogenase (1.1.1.35|1.1.1.211), EC 2.3.1.16
   (R)-3-hydroxy-(9Z,12Z)-Linoleoyl-CoA + NAD(1-) → 3-oxo-(9Z,12Z)-Linoleoyl-CoA + H+ + NADH(2-)  (mitochondrion)
   Genes: QBM86305.1 or QBM85731.1 or QBM88207.1
   KEGG R01778

73. enoyl-CoA hydratase (4.2.1.17|4.2.1.74), EC 1.1.1.35, 2.3.1.16
   (2E,9Z,12Z)-linoleoyl-CoA + H2O → (R)-3-hydroxy-(9Z,12Z)-Linoleoyl-CoA  (peroxisome)
   Genes: QBM87649.1 or QBM86190.1
   KEGG R02685

74. 3-hydroxyacyl-CoA dehydrogenase (1.1.1.35|1.1.1.211), EC 2.3.1.16
   (R)-3-hydroxy-(9Z,12Z)-Linoleoyl-CoA + NAD(1-) → 3-oxo-(9Z,12Z)-Linoleoyl-CoA + H+ + NADH(2-)  (peroxisome)
   Genes: QBM86305.1 or QBM85731.1 or QBM88207.1
   KEGG R01778

75. 3-ketoacyl-CoA thiolase (2.3.1.16)
   3-oxo-(9Z,12Z)-Linoleoyl-CoA + coenzyme A(4-) → (7Z,10Z)-hexadecadienoyl-CoA + acetyl-CoA(4-)  (peroxisome)
   Genes: QBM87649.1 or QBM86190.1
   KEGG R00391

76. enoyl-CoA hydratase (4.2.1.17|4.2.1.74), EC 1.1.1.35, 2.3.1.16
   (2E,7Z,10Z)-hexadecatrienoyl-CoA + H2O → (R)-3-hydroxy-(7Z,10Z)-hexadecadienoyl-CoA  (mitochondrion)
   Genes: QBM87649.1 or QBM86190.1
   KEGG R02685

77. 3-hydroxyacyl-CoA dehydrogenase (1.1.1.35|1.1.1.211), EC 2.3.1.16
   (R)-3-hydroxy-(7Z,10Z)-hexadecadienoyl-CoA + NAD(1-) → 3-oxo-(7Z,10Z)-hexadecadienoyl-CoA + H+ + NADH(2-)  (mitochondrion)
   Genes: QBM86305.1 or QBM85731.1 or QBM88207.1
   KEGG R01778

78. enoyl-CoA hydratase (4.2.1.17|4.2.1.74), EC 1.1.1.35, 2.3.1.16
   (2E,7Z,10Z)-hexadecatrienoyl-CoA + H2O → (R)-3-hydroxy-(7Z,10Z)-hexadecadienoyl-CoA  (peroxisome)
   Genes: QBM87649.1 or QBM86190.1
   KEGG R02685

79. 3-hydroxyacyl-CoA dehydrogenase (1.1.1.35|1.1.1.211), EC 2.3.1.16
   (R)-3-hydroxy-(7Z,10Z)-hexadecadienoyl-CoA + NAD(1-) → 3-oxo-(7Z,10Z)-hexadecadienoyl-CoA + H+ + NADH(2-)  (peroxisome)
   Genes: QBM86305.1 or QBM85731.1 or QBM88207.1
   KEGG R01778

80. 3-ketoacyl-CoA thiolase (2.3.1.16)
   3-oxo-(7Z,10Z)-hexadecadienoyl-CoA + coenzyme A(4-) → (5Z,8Z)-tetradecadienoyl-CoA + acetyl-CoA(4-)  (peroxisome)
   Genes: QBM87649.1 or QBM86190.1
   KEGG R00391

81. enoyl-CoA hydratase (4.2.1.17|4.2.1.74), EC 1.1.1.35, 2.3.1.16
   (2E,5Z,8Z)-tetradecatrienoyl-CoA + H2O → (R)-3-hydroxy-(5Z,8Z)-tetradecadienoyl-CoA  (peroxisome)
   Genes: QBM87649.1 or QBM86190.1
   KEGG R02685

82. 3-hydroxyacyl-CoA dehydrogenase (1.1.1.35|1.1.1.211), EC 2.3.1.16
   (R)-3-hydroxy-(5Z,8Z)-tetradecadienoyl-CoA + NAD(1-) → 3-oxo-(5Z,8Z)-tetradecadienoyl-CoA + H+ + NADH(2-)  (peroxisome)
   Genes: QBM86305.1 or QBM85731.1 or QBM88207.1
   KEGG R01778

83. 3-ketoacyl-CoA thiolase (2.3.1.16)
   3-oxo-(5Z,8Z)-tetradecadienoyl-CoA + coenzyme A(4-) + 2 H+ → acetyl-CoA(4-) + (3Z,6Z)-dodecadienoyl-CoA  (peroxisome)
   Genes: QBM87649.1 or QBM86190.1
   KEGG R00391

84. enoyl-CoA hydratase (4.2.1.17|4.2.1.74), EC 1.1.1.35, 2.3.1.16
   (2E,6Z)-dodecadienoyl-CoA + H2O → (R)-3-hydroxy-(6Z)-dodecenoyl-CoA  (mitochondrion)
   Genes: QBM87649.1 or QBM86190.1
   KEGG R02685

85. 3-hydroxyacyl-CoA dehydrogenase (1.1.1.35|1.1.1.211), EC 2.3.1.16
   (R)-3-hydroxy-(6Z)-dodecenoyl-CoA + NAD(1-) → 3-oxo-(6Z)-dodecenoyl-CoA + H+ + NADH(2-)  (mitochondrion)
   Genes: QBM86305.1 or QBM85731.1 or QBM88207.1
   KEGG R01778

86. enoyl-CoA hydratase (4.2.1.17|4.2.1.74), EC 1.1.1.35, 2.3.1.16
   (2E,6Z)-dodecadienoyl-CoA + H2O → (R)-3-hydroxy-(6Z)-dodecenoyl-CoA  (peroxisome)
   Genes: QBM87649.1 or QBM86190.1
   KEGG R02685

87. 3-hydroxyacyl-CoA dehydrogenase (1.1.1.35|1.1.1.211), EC 2.3.1.16
   (R)-3-hydroxy-(6Z)-dodecenoyl-CoA + NAD(1-) → 3-oxo-(6Z)-dodecenoyl-CoA + H+ + NADH(2-)  (peroxisome)
   Genes: QBM86305.1 or QBM85731.1 or QBM88207.1
   KEGG R01778

88. 3-ketoacyl-CoA thiolase (2.3.1.16)
   3-oxo-(6Z)-dodecenoyl-CoA + coenzyme A(4-) → acetyl-CoA(4-) + (4Z)-decenoyl-CoA  (peroxisome)
   Genes: QBM87649.1 or QBM86190.1
   KEGG R00391

89. enoyl-CoA hydratase (4.2.1.17|4.2.1.74), EC 1.1.1.35, 2.3.1.16
   (2E,8Z)-tetradecadienoyl-CoA + H2O → (R)-3-hydroxy-(8Z)-tetradecenoyl-CoA  (mitochondrion)
   Genes: QBM87649.1 or QBM86190.1
   KEGG R02685

90. 3-hydroxyacyl-CoA dehydrogenase (1.1.1.35|1.1.1.211), EC 2.3.1.16
   (R)-3-hydroxy-(8Z)-tetradecenoyl-CoA + NAD(1-) → 3-oxo-(8Z)-tetradecenoyl-CoA + H+ + NADH(2-)  (mitochondrion)
   Genes: QBM86305.1 or QBM85731.1 or QBM88207.1
   KEGG R01778

91. enoyl-CoA hydratase (4.2.1.17|4.2.1.74), EC 1.1.1.35, 2.3.1.16
   (2E,8Z)-tetradecadienoyl-CoA + H2O → (R)-3-hydroxy-(8Z)-tetradecenoyl-CoA  (peroxisome)
   Genes: QBM87649.1 or QBM86190.1
   KEGG R02685

92. 3-hydroxyacyl-CoA dehydrogenase (1.1.1.35|1.1.1.211), EC 2.3.1.16
   (R)-3-hydroxy-(8Z)-tetradecenoyl-CoA + NAD(1-) → 3-oxo-(8Z)-tetradecenoyl-CoA + H+ + NADH(2-)  (peroxisome)
   Genes: QBM86305.1 or QBM85731.1 or QBM88207.1
   KEGG R01778

93. 3-ketoacyl-CoA thiolase (2.3.1.16)
   3-oxo-(8Z)-tetradecenoyl-CoA + coenzyme A(4-) → acetyl-CoA(4-) + (6Z)-dodecenoyl-CoA  (peroxisome)
   Genes: QBM87649.1 or QBM86190.1
   KEGG R00391

94. enoyl-CoA hydratase (4.2.1.17|4.2.1.74), EC 1.1.1.35, 2.3.1.16
   (2E,5Z,8Z,11Z)-tetradecatetraenoyl-CoA + H2O → (R)-3-hydroxy-(5Z,8Z,11Z)-tetradecatrienoyl-CoA  (peroxisome)
   Genes: QBM87649.1 or QBM86190.1
   KEGG R02685

95. 3-hydroxyacyl-CoA dehydrogenase (1.1.1.35|1.1.1.211), EC 2.3.1.16
   (R)-3-hydroxy-(5Z,8Z,11Z)-tetradecatrienoyl-CoA + NAD(1-) → 3-oxo-(5Z,8Z,11Z)-tetradecatrienoyl-CoA + NADH(2-)  (peroxisome)
   Genes: QBM86305.1 or QBM85731.1 or QBM88207.1
   KEGG R01778

96. 3-ketoacyl-CoA thiolase (2.3.1.16)
   3-oxo-(5Z,8Z,11Z)-tetradecatrienoyl-CoA + coenzyme A(4-) → acetyl-CoA(4-) + (3Z,6Z,9Z)-dodecatrienoyl-CoA  (peroxisome)
   Genes: QBM87649.1 or QBM86190.1
   KEGG R00391